Organism: Acinetobacter baylyi (strain ATCC 33305 / BD413 / ADP1)
Category: Metabolite Pathway / Metabolic
Propagated by homology from SMP0631112

Description
Phospholipids are membrane components in E. coli. The major phospholipids of E. coli are phosphatidylethanolamine, phosphatidylglycerol, and cardiolipin. All phospholipids contain sn-glycerol-3-phosphate esterified with fatty acids at the sn-1 and sn-2 positions. The reaction starts from a glycerone phosphate (dihydroxyacetone phosphate) produced in glycolysis. The glycerone phosphate is transformed into an sn-glycerol 3-phosphate (glycerol 3 phosphate) by NADPH-driven glycerol-3-phosphate dehydrogenase. sn-Glycerol 3-phosphate is transformed to a 1-acyl-sn-glycerol 3-phosphate (lysophosphatidic acid). This can be achieved by an sn-glycerol-3-phosphate acyltransferase that interacts either with a long-chain acyl-CoA or with an acyl-[acp]. The 1-acyl-sn-glycerol 3-phosphate is transformed into a 1,2-diacyl-sn-glycerol 3-phosphate (phosphatidic acid) through a 1-acylglycerol-3-phosphate O-acyltransferase. This compound is then converted into a CPD-diacylglycerol through a CTP phosphatidate cytididyltransferase. CPD-diacylglycerol can be transformed either into an L-1-phosphatidylserine or an L-1-phosphatidylglycerol-phosphate through a phosphatidylserine synthase or a phosphatidylglycerophosphate synthase, respectively. The L-1-phosphatidylserine transforms into L-1-phosphatidylethanolamine through a phosphatidylserine decarboxylase. On the other hand, L-1-phosphatidylglycerol-phosphate gets transformed into an L-1-phosphatidyl-glycerol through a phosphatidylglycerophosphatase. These 2 products combine to produce a cardiolipin and an ethanolamine. The L-1 phosphatidyl-glycerol can also interact with cardiolipin synthase resulting in a glycerol and a cardiolipin.

Pathway: Cardiolipin Biosynthesis CL(19:1(9Z)/15:0/19:1(9Z)/15:0) (SMP0671644)